Pertussis - Delftia sp. HK171
KEGG pathway dhk05133
Organism: Delftia sp. HK171 (Prokaryotes > Bacteria > Betaproteobacteria > Delftia)
Projected from a reference pathway through KEGG orthologs, so not all of it need apply to this organism.
Class: Human Diseases > Infectious disease: bacterial

Interactions and regulation (reference wiring, genes placed by orthology):
- Magnesium sulfate is linked to BO996_11050 [evgS] (relation type not given).
- Nicotinate is linked to BO996_11050 [evgS] (relation type not given).
- BO996_02375 [fimA] group (BO996_02375 [fimA], BO996_22975 [fimA], BO996_26980 [fimA], BO996_27855 [fimA], BO996_27875 [fimA]) is linked to Heparin (relation type not given).

Genes:
- BO996_02375: fimbrial protein [K07345]
- BO996_22975: fimbrial protein [K07345]
- BO996_26980: fimbrial protein [K07345]
- BO996_27855: fimbrial protein [K07345]
- BO996_27875: hypothetical protein [K07345]
- BO996_27865: fimbrial protein [K07347]
- BO996_11050: two-component system sensor histidine kinase/response regulator [K07679; EC 2.7.13.3]
- BO996_18085: channel protein TolC [K12340]
- BO996_20725: transporter [K12340]
